AGORA2 Escherichia coli MP020980 2: N-glycan degradation
Organism: Escherichia coli MP020980 2
6 reactions and 7 genes.

1. CMP-N-acetylneuraminate:alpha-N-acetylneuraminyl-2,3-beta-D-galactoside alpha-2,8-N-acetylneuraminyltransferase (ANANBGANANT)
   CMP-N-acetyl-beta-neuraminate(2-) + alpha-N-acetylneuraminosyl-(2->3)-beta-D-galactosyl-(1->4)-beta-D-glucosylceramide(1-) <=> CMP + GD3 + H+  (cytosol)
   Genes: ECMP0209802_RS20900 or WP_000347235.1

2. CMP-N-acetylneuraminate:alpha-N-acetylneuraminyl-2,3-beta-D-galactoside alpha-2,8-N-acetylneuraminyltransferase (ANANGAANT)
   alpha-N-Acetylneuraminyl-2,3-beta-D-galactosyl-R + CMP-N-acetyl-beta-neuraminate(2-) <=> alpha-N-Acetylneuraminyl-2,8-alpha-N-acetylneuraminyl-2,3-beta-D- galactosyl-R + CMP + H+  (cytosol)
   Genes: WP_000347235.1 or ECMP0209802_RS20900

3. Acylneuraminyl hydrolase (ANH)
   N-acetylneuraminate + GT1b <=> GQ1 + H2O  (cytosol)
   Genes: WP_000871517.1

4. Acylneuraminyl hydrolase (ANMNLH)
   N-acetylneuraminate + D-galactosyl-N-acylsphingosine + H+ <=> N-Acetylneuraminyl-Galactosylceramide + H2O  (cytosol)
   Genes: WP_000871517.1

5. D-Galactosyl-N-acetyl-D-galactosaminyl-(N-acetylneuraminyl)-D- galactosyl-D-glucosylceramide galactohydrolase (GAGDGGCGH)
   ganglioside GM1 + H2O <=> N-Acetyl-D-galactosaminyl-1,4-beta-N-acetylneuraminyl-2,3-alpha-D- galactosyl-1,4-beta-D-glucosylceramide + D-Galactose  (cytosol)
   Genes: WP_001402058.1 or ECMP0209802_RS21245

6. UDP-alpha-D-galactose:D-galactosyl-(1->4)-beta-D-glucosyl-R 3-beta-galactosyltransferase (GALGGT)
   D-Galactosyl-1,4-beta-D-glucosyl-R + UDP-D-galactose(2-) <=> D-Galactosyl-1,3-beta-D-galactosyl-1,4-beta-D-glucosyl-R + H+ + UDP  (cytosol)
   Genes: WP_000139659.1 or ECMP0209802_RS22450

Genes: ECMP0209802_RS20900, WP_000347235.1, WP_000871517.1, WP_001402058.1, ECMP0209802_RS21245, WP_000139659.1, ECMP0209802_RS22450